One subsystem of AGORA2 Escherichia coli PA4, a genome-scale metabolic model of Escherichia coli PA4, version 2.01: 4 reactions and 4 genes.

- L-Carnitinyl-CoA <=> crotonobetainyl-CoA + Water in the cytosol. Carnityl-CoA dehydratse (EC 4.2.1.149), encoded by BC47_RS24830.
- 2,3-Dihydroxybenzoate + ATP + proton => (2,3-Dihydroxybenzoyl)adenylate + Diphosphate in the cytosol. 2,3-dihydroxybenzoate adenylate synthase (EC 2.7.7.58), encoded by BC47_RS21990.
- Nicotinamide adenine dinucleotide phosphate + Protein dithiol <=> proton + Nicotinamide adenine dinucleotide phosphate - reduced + Protein disulfide in the cytosol. NADPH protein-disulfide oxidoreductase, encoded by BC47_RS01380.
- Water + Peptide-L-methionine + Oxidized thioredoxin <=> Peptide-L-methionine (R)-S-oxide + Reduced thioredoxin in the cytosol. Peptide-methionine thioredoxin-disulfide S-oxidoreductase, encoded by BC47_RS13940.

Subsystem: Others